One subsystem of Lactobacillus_SEED_model (SizheQiu/LbPtEPS), a genome-scale metabolic model of an organism or community that the file does not name: 5 reactions and 6 genes.
The model file names no subsystems; reactions are grouped by the subsystem or pathway that their identifiers have in BiGG, VMH, KEGG or MetaCyc, so a group may be only a fragment of its pathway.

reaction | equation | compartment | EC | gene rule | PMID
L cysteinylglycine dipeptidase | H2O + Cys-Gly <-> Glycine + L-Cysteine | cytosol_0 | 3.4.11.1, 3.4.11.2, 3.4.11.23 | 1_217 or 1_1364 | -
gamma-L-Glutamyl-L-cysteine:glycine ligase (ADP-forming) | ATP + Glycine + gamma-Glutamylcysteine -> ADP + Phosphate + GSH + H+ | cytosol_0 | 6.3.2.3 | 1_1993 or 1_1976 | -
Glutathione:hydrogen-peroxide oxidoreductase | H2O2 + 2 GSH -> 2 H2O + Oxidized glutathione | cytosol_0 | 1.11.1.9 | 1_187 or 1_187 | -
Thiosulfate:thiol sulfurtransferase | 2 GSH + H2S2O3 <-> H+ + Sulfite + Oxidized glutathione + H2S | cytosol_0 | 2.8.1.3 | 1_1850 | -
L-Glutamate:L-cysteine gamma-ligase (ADP-forming) | ATP + L-Glutamate + L-Cysteine -> ADP + Phosphate + H+ + gamma-Glutamylcysteine | cytosol_0 | 6.3.2.2 | 1_1976 or 1_1993 | -

Subsystem: Glutathione metabolism